Lactobacillus acetotolerans strain UBA5511 (Tjmoutinho/Lactobacillus): Valine, leucine and isoleucine degradation
Organism: Lactobacillus acetotolerans
3 reactions and 1 gene.
The model file names no subsystems; reactions are grouped by the subsystem or pathway that their identifiers have in BiGG, VMH, KEGG or MetaCyc, so a group may be only a fragment of its pathway.

- Acetyl-CoA + Propionyl-CoA ⇌ CoA + 2-Methylacetoacetyl-CoA in the cytosol. acetyl-CoA:propanoyl-CoA 2-C-acetyltransferase (EC 2.3.1.16, 2.3.1.9), encoded by 1600_._23_._peg_._182.
- 2-Oxoglutarate + L-Leucine → L-Glutamate + 4MOP in the cytosol. L-Leucine:2-oxoglutarate aminotransferase (EC 2.6.1.42, 2.6.1.6, 2.6.1.67), no gene assigned.
- 2-Oxoglutarate + L-Isoleucine → L-Glutamate + 3MOP in the cytosol. L-Isoleucine:2-oxoglutarate aminotransferase (EC 2.6.1.42), no gene assigned.